iEC1364_W_unique_nar7glu (ivanmm25/FLYCOP_tools): Transport, Inner Membrane (part 2 of 2)
Organism: an organism or community that the file does not name
328 reactions and 248 genes.
The model file names no subsystems; reactions are grouped by the subsystem or pathway that their identifiers have in BiGG, VMH, KEGG or MetaCyc, so a group may be only a fragment of its pathway.

reaction | equation | compartment | EC | gene rule | PMID
LALALGLUtpp: L-alanyl-L-glutamate transport in via proton symport (periplasm) | H+ [periplasm] + L-alanine-L-glutamate [periplasm] → H+ [cytosol] + L-alanine-L-glutamate [cytosol] | several | - | ECW_m1802 or ECW_m3755 or ECW_m4491 or ECW_m0763 | -
GLYCtpp: Glycerol transport via channel (periplasm) | Glycerol [cytosol] ⇌ Glycerol [periplasm] | several | - | ECW_m4279 (can also be spontaneous) | -
LEUabcpp: L-leucine transport via ABC system (periplasm) | H2O [cytosol] + ATP [cytosol] + L-Leucine [periplasm] → ADP [cytosol] + Phosphate [cytosol] + L-Leucine [cytosol] + H+ [cytosol] | several | - | (ECW_m3713 and ECW_m3714 and ECW_m3716 and ECW_m3721 and ECW_m3715) or (ECW_m3713 and ECW_m3714 and ECW_m3716 and ECW_m3717 and ECW_m3715) | -
LEUt2rpp: L-leucine reversible transport via proton symport (periplasm) | H+ [periplasm] + L-Leucine [periplasm] ⇌ L-Leucine [cytosol] + H+ [cytosol] | several | - | ECW_m0470 | -
LYXt2pp: L-Lyxose transport via proton symport (periplasm) | H+ [periplasm] + L-Lyxose [periplasm] → H+ [cytosol] + L-Lyxose [cytosol] | several | - | ECW_m4216 | -
MALDt2_2pp: D-Malate transport via proton symport (2 H) (periplasm) | 2 H+ [periplasm] + D-Malate [periplasm] → 2 H+ [cytosol] + D-Malate [cytosol] | several | - | ECW_m3791 | -
MALTHXabcpp: Maltohexaose transport via ABC system (periplasm) | H2O [cytosol] + ATP [cytosol] + Maltohexaose [periplasm] → ADP [cytosol] + Phosphate [cytosol] + H+ [cytosol] + Maltohexaose [cytosol] | several | - | ECW_m4397 and ECW_m4396 and ECW_m4395 and ECW_m4399 | -
MALTPTabcpp: Maltopentaose transport via ABC system (periplasm) | H2O [cytosol] + ATP [cytosol] + Maltopentaose [periplasm] → ADP [cytosol] + Phosphate [cytosol] + H+ [cytosol] + Maltopentaose [cytosol] | several | - | ECW_m4397 and ECW_m4396 and ECW_m4395 and ECW_m4399 | -
GLYt2pp_copy1: Glycine transport in via proton symport (periplasm) | H+ [periplasm] + Glycine [periplasm] → Glycine [cytosol] + H+ [cytosol] | several | - | ECW_m4572 or ECW_m1970 | -
GLYt2pp_copy2: Glycine transport in via proton symport (periplasm) | H+ [periplasm] + Glycine [periplasm] ⇌ Glycine [cytosol] + H+ [cytosol] | several | - | - | -
MALTTRabcpp: Maltotriose transport via ABC system (periplasm) | H2O [cytosol] + ATP [cytosol] + Maltotriose [periplasm] → ADP [cytosol] + Phosphate [cytosol] + H+ [cytosol] + Maltotriose [cytosol] | several | 3.6.3 | ECW_m4397 and ECW_m4396 and ECW_m4395 and ECW_m4399 | -
MALTTTRabcpp: Maltotetraose transport via ABC system (periplasm) | H2O [cytosol] + ATP [cytosol] + Maltotetraose [periplasm] → ADP [cytosol] + Phosphate [cytosol] + H+ [cytosol] + Maltotetraose [cytosol] | several | 3.6.3 | ECW_m4397 and ECW_m4396 and ECW_m4395 and ECW_m4399 | -
MALTabcpp: Maltose transport via ABC system (periplasm) | H2O [cytosol] + ATP [cytosol] + Maltose [periplasm] → ADP [cytosol] + Phosphate [cytosol] + H+ [cytosol] + Maltose [cytosol] | several | 3.6.3.19 | ECW_m4397 and ECW_m4396 and ECW_m4395 and ECW_m4399 | -
MALTptspp: Maltose transport via PEP:Pyr PTS (periplasm) | Phosphoenolpyruvate [cytosol] + Maltose [periplasm] → Pyruvate [cytosol] + Maltose 6'-phosphate [cytosol] | several | - | ECW_m2646 and ECW_m1787 and ECW_m2644 and ECW_m2645 | -
GLYt4pp: Glycine transport in via sodium symport (periplasm) | Sodium [periplasm] + Glycine [periplasm] → Glycine [cytosol] + Sodium [cytosol] | several | - | ECW_m0008 | -
MAN6Pt6_2pp: Mannose-6-phosphate transport via phosphate antiport (periplasm) | 2 Phosphate [cytosol] + D-Mannose 6-phosphate [periplasm] → 2 Phosphate [periplasm] + D-Mannose 6-phosphate [cytosol] | several | - | ECW_m3964 | -
MANGLYCptspp: 2-O-alpha-mannosyl-D-glycerate transport via PEP:Pyr PTS (periplasm) | Phosphoenolpyruvate [cytosol] + 2(alpha-D-Mannosyl)-D-glycerate [periplasm] → Pyruvate [cytosol] + 2(alpha-D-Mannosyl-6-phosphate)-D-glycerate [cytosol] | several | - | ECW_m0785 and ECW_m2644 and ECW_m2645 | -
MANptspp: D-mannose transport via PEP:Pyr PTS (periplasm) | Phosphoenolpyruvate [cytosol] + D-Mannose [periplasm] → Pyruvate [cytosol] + D-Mannose 6-phosphate [cytosol] | several | - | ECW_m1987 and ECW_m1988 and ECW_m1989 and ECW_m2644 and ECW_m2645 | -
MEOHtrpp: Methanol reversible transport via diffusion (periplasm) | Methanol [periplasm] ⇌ Methanol [cytosol] | several | - | none (spontaneous) | -
METDabcpp: D-methionine transport via ABC system (periplasm) | H2O [cytosol] + ATP [cytosol] + D-Methionine [periplasm] → ADP [cytosol] + Phosphate [cytosol] + H+ [cytosol] + D-Methionine [cytosol] | several | - | ECW_m0195 and ECW_m0196 and ECW_m0194 | -
METSOX1abcpp: L-methionine S-oxide transport via ABC system (periplasm) | H2O [cytosol] + ATP [cytosol] + L-Methionine Sulfoxide [periplasm] → ADP [cytosol] + Phosphate [cytosol] + H+ [cytosol] + L-Methionine Sulfoxide [cytosol] | several | - | - | -
METSOX2abcpp: L-methionine R-oxide transport via ABC system (periplasm) | H2O [cytosol] + ATP [cytosol] + L-methionine-R-sulfoxide [periplasm] → ADP [cytosol] + Phosphate [cytosol] + H+ [cytosol] + L-methionine-R-sulfoxide [cytosol] | several | - | - | -
METabcpp: L-methionine transport via ABC system (periplasm) | H2O [cytosol] + ATP [cytosol] + L-Methionine [periplasm] → ADP [cytosol] + L-Methionine [cytosol] + Phosphate [cytosol] + H+ [cytosol] | several | - | ECW_m0195 and ECW_m0196 and ECW_m0194 | -
MSO3abcpp: Methanesulfonate transport via ABC system (periplasm) | H2O [cytosol] + ATP [cytosol] + Methanesulfonate [periplasm] → ADP [cytosol] + Phosphate [cytosol] + H+ [cytosol] + Methanesulfonate [cytosol] | several | - | ECW_m1046 and ECW_m1043 and ECW_m1044 | -
NACtpp: Nicotinic acid uptake (periplasm) | Nicotinate [periplasm] → Nicotinate [cytosol] | several | - | - | -
MNLptspp: Mannitol transport via PEP:Pyr PTS (periplasm) | Phosphoenolpyruvate [cytosol] + D-Mannitol [periplasm] → Pyruvate [cytosol] + D-Mannitol 1-phosphate [cytosol] | several | - | ECW_m3875 and ECW_m2644 and ECW_m2645 | -
MNt2pp: Manganese (Mn+2) transport in via proton symport (periplasm) | H+ [periplasm] + Manganese [periplasm] → Manganese [cytosol] + H+ [cytosol] | several | - | ECW_m2624 | -
NMNPtpp: NMN permease (periplasm) | NMN [periplasm] → NMN [cytosol] | several | - | ECW_m0806 | -
NMNt7pp: NMN transport via NMN glycohydrolase (periplasm) | H2O [cytosol] + NMN [periplasm] → H+ [cytosol] + Alpha-D-Ribose 5-phosphate [cytosol] + Nicotinamide [cytosol] | several | 3.2.2.14 | - | -
PE120abcpp: Phosphatidylethanolamine transport via ABC system (n-C12:0, periplasm) | H2O [cytosol] + ATP [cytosol] + Phosphatidylethanolamine (didodecanoyl, n-C12:0) [cytosol] → ADP [cytosol] + Phosphate [cytosol] + H+ [cytosol] + Phosphatidylethanolamine (didodecanoyl, n-C12:0) [periplasm] | several | - | ECW_m1024 | -
PE140abcpp: Phosphatidylethanolamine transport via ABC system (n-C14:0, periplasm) | H2O [cytosol] + ATP [cytosol] + Phosphatidylethanolamine (ditetradecanoyl, n-C14:0) [cytosol] → ADP [cytosol] + Phosphate [cytosol] + H+ [cytosol] + Phosphatidylethanolamine (ditetradecanoyl, n-C14:0) [periplasm] | several | - | ECW_m1024 | -
PE141abcpp: Phosphatidylethanolamine transport via ABC system (n-C14:1, periplasm) | H2O [cytosol] + ATP [cytosol] + Phosphatidylethanolamine (ditetradec-7-enoyl, n-C14:1) [cytosol] → ADP [cytosol] + Phosphate [cytosol] + H+ [cytosol] + Phosphatidylethanolamine (ditetradec-7-enoyl, n-C14:1) [periplasm] | several | - | ECW_m1024 | -
PE160abcpp: Phosphatidylethanolamine transport via ABC system (n-C16:0, periplasm) | H2O [cytosol] + Phosphatidylethanolamine (dihexadecanoyl, n-C16:0) [cytosol] + ATP [cytosol] → ADP [cytosol] + Phosphate [cytosol] + H+ [cytosol] + Phosphatidylethanolamine (dihexadecanoyl, n-C16:0) [periplasm] | several | - | ECW_m1024 | -
PE161abcpp: Phosphatidylethanolamine transport via ABC system (n-C16:1, periplasm) | H2O [cytosol] + Phosphatidylethanolamine (dihexadec-9enoyl, n-C16:1) [cytosol] + ATP [cytosol] → ADP [cytosol] + Phosphate [cytosol] + Phosphatidylethanolamine (dihexadec-9enoyl, n-C16:1) [periplasm] + H+ [cytosol] | several | - | ECW_m1024 | -
PE180abcpp: Phosphatidylethanolamine transport via ABC system (n-C18:0, periplasm) | H2O [cytosol] + ATP [cytosol] + Phosphatidylethanolamine (dioctadecanoyl, n-C18:0) [cytosol] → ADP [cytosol] + Phosphate [cytosol] + H+ [cytosol] + Phosphatidylethanolamine (dioctadecanoyl, n-C18:0) [periplasm] | several | - | ECW_m1024 | -
PE181abcpp: Phosphatidylethanolamine transport via ABC system (n-C18:1, periplasm) | H2O [cytosol] + Phosphatidylethanolamine (dioctadec-11-enoyl, n-C18:1) [cytosol] + ATP [cytosol] → ADP [cytosol] + Phosphate [cytosol] + Phosphatidylethanolamine (dioctadec-11-enoyl, n-C18:1) [periplasm] + H+ [cytosol] | several | - | ECW_m1024 | -
PG120abcpp: Phosphatidylglycerol transport via ABC system (n-C12:0, periplasm) | H2O [cytosol] + ATP [cytosol] + Phosphatidylglycerol (didodecanoyl, n-C12:0) [cytosol] → ADP [cytosol] + Phosphate [cytosol] + H+ [cytosol] + Phosphatidylglycerol (didodecanoyl, n-C12:0) [periplasm] | several | - | ECW_m1024 | -
OROTt2_2pp: Orotate transport via proton symport (2 H) (periplasm) | 2 H+ [periplasm] + Orotate [periplasm] → 2 H+ [cytosol] + Orotate [cytosol] | several | - | ECW_m3791 | -
PG140abcpp: Phosphatidylglycerol transport via ABC system (n-C14:0, periplasm) | H2O [cytosol] + ATP [cytosol] + Phosphatidylglycerol (ditetradecanoyl, n-C14:0) [cytosol] → ADP [cytosol] + Phosphate [cytosol] + H+ [cytosol] + Phosphatidylglycerol (ditetradecanoyl, n-C14:0) [periplasm] | several | - | ECW_m1024 | -
PG141abcpp: Phosphatidylglycerol transport via ABC system (n-C14:1, periplasm) | H2O [cytosol] + ATP [cytosol] + Phosphatidylglycerol (ditetradec-7-enoyl, n-C14:1) [cytosol] → ADP [cytosol] + Phosphate [cytosol] + H+ [cytosol] + Phosphatidylglycerol (ditetradec-7-enoyl, n-C14:1) [periplasm] | several | - | ECW_m1024 | -
PG160abcpp: Phosphatidylglycerol transport via ABC system (n-C16:0, periplasm) | H2O [cytosol] + Phosphatidylglycerol (dihexadecanoyl, n-C16:0) [cytosol] + ATP [cytosol] → ADP [cytosol] + Phosphate [cytosol] + H+ [cytosol] + Phosphatidylglycerol (dihexadecanoyl, n-C16:0) [periplasm] | several | - | ECW_m1024 | -
PG161abcpp: Phosphatidylglycerol transport via ABC system (n-C16:1, periplasm) | H2O [cytosol] + Phosphatidylglycerol (dihexadec-9-enoyl, n-C16:1) [cytosol] + ATP [cytosol] → ADP [cytosol] + Phosphatidylglycerol (dihexadec-9-enoyl, n-C16:1) [periplasm] + Phosphate [cytosol] + H+ [cytosol] | several | - | ECW_m1024 | -
PG180abcpp: Phosphatidylglycerol transport via ABC system (n-C18:0, periplasm) | H2O [cytosol] + ATP [cytosol] + Phosphatidylglycerol (dioctadecanoyl, n-C18:0) [cytosol] → ADP [cytosol] + Phosphate [cytosol] + H+ [cytosol] + Phosphatidylglycerol (dioctadecanoyl, n-C18:0) [periplasm] | several | - | ECW_m1024 | -
PG181abcpp: Phosphatidylglycerol transport via ABC system (n-C18:1, periplasm) | H2O [cytosol] + Phosphatidylglycerol (dioctadec-11-enoyl, n-C18:1) [cytosol] + ATP [cytosol] → ADP [cytosol] + Phosphatidylglycerol (dioctadec-11-enoyl, n-C18:1) [periplasm] + Phosphate [cytosol] + H+ [cytosol] | several | - | ECW_m1024 | -
PA120abcpp: Phosphatidate transport via ABC system (n-C12:0, periplasm) | H2O [cytosol] + ATP [cytosol] + 1,2-didodecanoyl-sn-glycerol 3-phosphate [cytosol] → ADP [cytosol] + Phosphate [cytosol] + H+ [cytosol] + 1,2-didodecanoyl-sn-glycerol 3-phosphate [periplasm] | several | - | ECW_m1024 | -
PA140abcpp: Phosphatidate transport via ABC system (n-C14:0, periplasm) | H2O [cytosol] + ATP [cytosol] + 1,2-ditetradecanoyl-sn-glycerol 3-phosphate [cytosol] → ADP [cytosol] + Phosphate [cytosol] + H+ [cytosol] + 1,2-ditetradecanoyl-sn-glycerol 3-phosphate [periplasm] | several | - | ECW_m1024 | -
PA141abcpp: Phosphatidate transport via ABC system (n-C14:1, periplasm) | H2O [cytosol] + ATP [cytosol] + 1,2-ditetradec-7-enoyl-sn-glycerol 3-phosphate [cytosol] → ADP [cytosol] + Phosphate [cytosol] + H+ [cytosol] + 1,2-ditetradec-7-enoyl-sn-glycerol 3-phosphate [periplasm] | several | - | ECW_m1024 | -
PA160abcpp: Phosphatidate transport via ABC system (n-C16:0, periplasm) | H2O [cytosol] + ATP [cytosol] + 1,2-dihexadecanoyl-sn-glycerol 3-phosphate [cytosol] → ADP [cytosol] + Phosphate [cytosol] + H+ [cytosol] + 1,2-dihexadecanoyl-sn-glycerol 3-phosphate [periplasm] | several | - | ECW_m1024 | -
PA161abcpp: Phosphatidate transport via ABC system (n-C16:1, periplasm) | H2O [cytosol] + ATP [cytosol] + 1,2-dihexadec-9-enoyl-sn-glycerol 3-phosphate [cytosol] → ADP [cytosol] + Phosphate [cytosol] + H+ [cytosol] + 1,2-dihexadec-9-enoyl-sn-glycerol 3-phosphate [periplasm] | several | - | ECW_m1024 | -
PA180abcpp: Phosphatidate transport via ABC system (n-C18:0, periplasm) | H2O [cytosol] + ATP [cytosol] + 1,2-dioctadecanoyl-sn-glycerol 3-phosphate [cytosol] → ADP [cytosol] + Phosphate [cytosol] + H+ [cytosol] + 1,2-dioctadecanoyl-sn-glycerol 3-phosphate [periplasm] | several | - | ECW_m1024 | -
PA181abcpp: Phosphatidate transport via ABC system (n-C18:1, periplasm) | H2O [cytosol] + ATP [cytosol] + 1,2-dioctadec-11-enoyl-sn-glycerol 3-phosphate [cytosol] → ADP [cytosol] + Phosphate [cytosol] + H+ [cytosol] + 1,2-dioctadec-11-enoyl-sn-glycerol 3-phosphate [periplasm] | several | - | ECW_m1024 | -
PACALDt2rpp: Phenylacetaldehyde reversible transport via proton symport (periplasm) | H+ [periplasm] + Phenylacetaldehyde [periplasm] ⇌ H+ [cytosol] + Phenylacetaldehyde [cytosol] | several | - | - | -
PGP120abcpp: Phosphatidylglycerophosphate transport via ABC system (n-C12:0, periplasm) | H2O [cytosol] + ATP [cytosol] + Phosphatidylglycerophosphate (didodecanoyl, n-C12:0) [cytosol] → ADP [cytosol] + Phosphate [cytosol] + H+ [cytosol] + Phosphatidylglycerophosphate (didodecanoyl, n-C12:0) [periplasm] | several | - | ECW_m1024 | -
PGP140abcpp: Phosphatidylglycerophosphate transport via ABC system (n-C14:0, periplasm) | H2O [cytosol] + ATP [cytosol] + Phosphatidylglycerophosphate (ditetradecanoyl, n-C14:0) [cytosol] → ADP [cytosol] + Phosphate [cytosol] + H+ [cytosol] + Phosphatidylglycerophosphate (ditetradecanoyl, n-C14:0) [periplasm] | several | - | ECW_m1024 | -
PGP141abcpp: Phosphatidylglycerophosphate transport via ABC system (n-C14:1, periplasm) | H2O [cytosol] + ATP [cytosol] + Phosphatidylglycerophosphate (ditetradec-7-enoyl, n-C14:1) [cytosol] → ADP [cytosol] + Phosphate [cytosol] + H+ [cytosol] + Phosphatidylglycerophosphate (ditetradec-7-enoyl, n-C14:1) [periplasm] | several | - | ECW_m1024 | -
PGP160abcpp: Phosphatidylglycerophosphate transport via ABC system (n-C16:0, periplasm) | H2O [cytosol] + ATP [cytosol] + Phosphatidylglycerophosphate (dihexadecanoyl, n-C16:0) [cytosol] → ADP [cytosol] + Phosphate [cytosol] + H+ [cytosol] + Phosphatidylglycerophosphate (dihexadecanoyl, n-C16:0) [periplasm] | several | - | ECW_m1024 | -
PGP161abcpp: Phosphatidylglycerophosphate transport via ABC system (n-C16:1, periplasm) | H2O [cytosol] + ATP [cytosol] + Phosphatidylglycerophosphate (dihexadec-9-enoyl, n-C16:1) [cytosol] → ADP [cytosol] + Phosphate [cytosol] + H+ [cytosol] + Phosphatidylglycerophosphate (dihexadec-9-enoyl, n-C16:1) [periplasm] | several | - | ECW_m1024 | -
PGP180abcpp: Phosphatidylglycerophosphate transport via ABC system (n-C18:0, periplasm) | H2O [cytosol] + ATP [cytosol] + Phosphatidylglycerophosphate (dioctadecanoyl, n-C18:0) [cytosol] → ADP [cytosol] + Phosphate [cytosol] + H+ [cytosol] + Phosphatidylglycerophosphate (dioctadecanoyl, n-C18:0) [periplasm] | several | - | ECW_m1024 | -
PGP181abcpp: Phosphatidylglycerophosphate transport via ABC system (n-C18:1, periplasm) | H2O [cytosol] + ATP [cytosol] + Phosphatidylglycerophosphate (dioctadec-11-enoyl, n-C18:1) [cytosol] → ADP [cytosol] + Phosphate [cytosol] + H+ [cytosol] + Phosphatidylglycerophosphate (dioctadec-11-enoyl, n-C18:1) [periplasm] | several | - | ECW_m1024 | -
PHEMEabcpp: Protoheme transport via ABC system (periplasm) | H2O [cytosol] + Protoheme [cytosol] + ATP [cytosol] → ADP [cytosol] + Phosphate [cytosol] + H+ [cytosol] + Protoheme [periplasm] | several | 3.6.3.41 | ECW_m2401 and ECW_m2400 and ECW_m2399 and ECW_m2398 and ECW_m2397 | -
PPALtpp: Propanal transport via channel (periplasm) | Propanal [cytosol] ⇌ Propanal [periplasm] | several | - | - | -
PPAt4pp: Na+/Propionate symporter (periplasm) | Sodium [periplasm] + Propionate (n-C3:0) [periplasm] → Propionate (n-C3:0) [cytosol] + Sodium [cytosol] | several | - | ECW_m1126 | -
PHEt2rpp: L-phenylalanine reversible transport via proton symport (periplasm) | H+ [periplasm] + L-Phenylalanine [periplasm] ⇌ L-Phenylalanine [cytosol] + H+ [cytosol] | several | - | ECW_m1600 or ECW_m0109 or ECW_m0628 | -
PPPNt2rpp: 3-phenylpropionate transport via proton symport, reversible (periplasm) | H+ [periplasm] + Phenylpropanoate [periplasm] ⇌ H+ [cytosol] + Phenylpropanoate [cytosol] | several | - | ECW_m2762 | -
PROGLYabcpp: L-Prolinylglycine (Pro-Gly) transport via ABC system (periplasm) | H2O [cytosol] + ATP [cytosol] + L-Prolinylglycine [periplasm] → ADP [cytosol] + Phosphate [cytosol] + H+ [cytosol] + L-Prolinylglycine [cytosol] | several | - | ECW_m3810 and ECW_m3809 and ECW_m3808 and ECW_m3807 and ECW_m3806 | -
PROabcpp: L-proline transport via ABC system (periplasm) | H2O [cytosol] + ATP [cytosol] + L-Proline [periplasm] → ADP [cytosol] + Phosphate [cytosol] + L-Proline [cytosol] + H+ [cytosol] | several | - | ECW_m2874 and ECW_m2875 and ECW_m2876 | -
PROt2rpp: L-proline reversible transport via proton symport (periplasm) | H+ [periplasm] + L-Proline [periplasm] ⇌ L-Proline [cytosol] + H+ [cytosol] | several | - | ECW_m4471 | -
PROt4pp: Na+/Proline-L symporter (periplasm) | Sodium [periplasm] + L-Proline [periplasm] → L-Proline [cytosol] + Sodium [cytosol] | several | - | ECW_m1126 | -
PSCLYSt2pp: Psicoselysine transport via proton symport (periplasm) | H+ [periplasm] + Psicoselysine [periplasm] → H+ [cytosol] + Psicoselysine [cytosol] | several | - | ECW_m3626 | -
PNTOt4pp: Pantothenate sodium symporter (periplasm) | Sodium [periplasm] + (R)-Pantothenate [periplasm] → Sodium [cytosol] + (R)-Pantothenate [cytosol] | several | - | ECW_m3524 | -
PTRCabcpp: Putrescine transport via ABC system (periplasm) | H2O [cytosol] + ATP [cytosol] + Putrescine [periplasm] → ADP [cytosol] + Phosphate [cytosol] + H+ [cytosol] + Putrescine [cytosol] | several | 3.6.3.31 | (ECW_m0962 and ECW_m0963 and ECW_m0964 and ECW_m0965) or (ECW_m1234 and ECW_m1233 and ECW_m1232 and ECW_m1231) or (ECW_m1568 and ECW_m1569 and ECW_m1570 and ECW_m1571) | -
PTRCORNt7pp: Putrescine/ornithine antiporter (periplasm) | Ornithine [cytosol] + Putrescine [periplasm] ⇌ Putrescine [cytosol] + Ornithine [periplasm] | several | - | ECW_m0742 | -
ARGORNt7pp: Arginine/ornithine antiporter (periplasm) | Ornithine [cytosol] + L-Arginine [periplasm] ⇌ L-Arginine [cytosol] + Ornithine [periplasm] | several | - | ECW_m1770 | -
ARGt3pp: L-arginine transport out via proton antiport (cytoplasm to periplasm) | L-Arginine [cytosol] + H+ [periplasm] → H+ [cytosol] + L-Arginine [periplasm] | several | - | ECW_m3178 | -
ARGabcpp: L-arginine transport via ABC system (periplasm) | H2O [cytosol] + ATP [cytosol] + L-Arginine [periplasm] → L-Arginine [cytosol] + ADP [cytosol] + Phosphate [cytosol] + H+ [cytosol] | several | 3.6.3.21 | (ECW_m2499 and ECW_m2496 and ECW_m2495 and ECW_m2497) or (ECW_m0971 and ECW_m0968 and ECW_m0969 and ECW_m0972 and ECW_m0970) | -
ARGAGMt7pp: Arginine/agmatine antiport (periplasm) | Agmatine [cytosol] + L-Arginine [periplasm] ⇌ L-Arginine [cytosol] + Agmatine [periplasm] | several | - | ECW_m4475 | -
ORNabcpp: Ornithine transport via ABC system (periplasm) | H2O [cytosol] + ATP [cytosol] + Ornithine [periplasm] → ADP [cytosol] + Phosphate [cytosol] + H+ [cytosol] + Ornithine [cytosol] | several | 3.6.3.21 | ECW_m2499 and ECW_m2496 and ECW_m2495 and ECW_m2497 | -
PTRCt2pp: Putrescine transport in via proton symport | H+ [periplasm] + Putrescine [periplasm] → H+ [cytosol] + Putrescine [cytosol] | several | - | ECW_m1392 or ECW_m0742 | -
PYDAMtpp: Pyridoxamine import | Pyridoxamine [periplasm] → Pyridoxamine [cytosol] | several | - | - | -
PYDXNtpp: Pyridoxine import | Pyridoxine [periplasm] → Pyridoxine [cytosol] | several | - | - | -
PYDXtpp: Pyridoxal import | Pyridoxal [periplasm] → Pyridoxal [cytosol] | several | - | - | -
SBTptspp: D-sorbitol transport via PEP:Pyr PTS (periplasm) | Phosphoenolpyruvate [cytosol] + D-Sorbitol [periplasm] → Pyruvate [cytosol] + D-Sorbitol 6-phosphate [cytosol] | several | - | ECW_m2644 and ECW_m2645 and ECW_m2901 and ECW_m2903 and ECW_m2902 | -
QUIN2tpp: Quinate transport (periplasm) | Quinate [periplasm] ⇌ Quinate [cytosol] | several | - | - | -
RIBabcpp: D-ribose transport via ABC system (periplasm) | H2O [cytosol] + ATP [cytosol] + D-Ribose [periplasm] → ADP [cytosol] + Phosphate [cytosol] + H+ [cytosol] + D-Ribose [cytosol] | several | 3.6.3.17 | (ECW_m4592 and ECW_m4589 and ECW_m4590 and ECW_m4591) or (ECW_m4052 and deleted and deleted and ECW_m4051) or (deleted and deleted and deleted) | -
SERt2rpp: L-serine reversible transport via proton symport (periplasm) | H+ [periplasm] + L-Serine [periplasm] ⇌ L-Serine [cytosol] + H+ [cytosol] | several | - | ECW_m3006 or ECW_m3385 | -
SERt4pp: L-serine via sodium symport (periplasm) | Sodium [periplasm] + L-Serine [periplasm] → L-Serine [cytosol] + Sodium [cytosol] | several | - | ECW_m3356 | -
RMNtpp: L-rhamnose transport via proton symport (periplasm) | H+ [periplasm] + L-Rhamnose [periplasm] → H+ [cytosol] + L-Rhamnose [cytosol] | several | - | ECW_m4216 | -
SKMt2pp: Shikimate transport in via proton symport (periplasm) | H+ [periplasm] + Shikimate [periplasm] → H+ [cytosol] + Shikimate [cytosol] | several | - | ECW_m2153 | -
TAURabcpp: Taurine transport via ABC system (periplasm) | H2O [cytosol] + ATP [cytosol] + Taurine [periplasm] → ADP [cytosol] + Phosphate [cytosol] + H+ [cytosol] + Taurine [cytosol] | several | 3.6.3.36 | ECW_m0439 and ECW_m0440 and ECW_m0441 | -
TDSR1: Thiol:disulfide reductase (DsbC) | Protein disulfide isomerase II (oxidized) [periplasm] + Fused thiol:disulfide interchange protein (reduced) [cytosol] → Protein disulfide isomerase II (reduced) [periplasm] + Fused thiol:disulfide interchange protein (oxidized) [cytosol] | several | - | ECW_m3146 and ECW_m4497 | -
TDSR2: Thiol:disulfide reductase (DsbG) | Fused thiol:disulfide interchange protein (reduced) [cytosol] + Periplasmic disulfide isomerase/thiol-disulphide oxidase (oxidized) [periplasm] → Fused thiol:disulfide interchange protein (oxidized) [cytosol] + Periplasmic disulfide isomerase/thiol-disulphide oxidase (reduced) [periplasm] | several | - | ECW_m4497 and ECW_m0660 | -
THMDt2pp: Thymidine transport in via proton symport (periplasm) | H+ [periplasm] + Thymidine [periplasm] → H+ [cytosol] + Thymidine [cytosol] | several | - | ECW_m2625 or ECW_m3222 | -
THMabcpp: Thiamine transport via ABC system (periplasm) | H2O [cytosol] + ATP [cytosol] + Thiamin [periplasm] → ADP [cytosol] + Phosphate [cytosol] + H+ [cytosol] + Thiamin [cytosol] | several | - | ECW_m0066 and ECW_m0065 and ECW_m0064 | -
TRPt2rpp: L-tryptophan reversible transport via proton symport (periplasm) | H+ [periplasm] + L-Tryptophan [periplasm] ⇌ H+ [cytosol] + L-Tryptophan [cytosol] | several | - | ECW_m3431 or ECW_m4008 or ECW_m1600 or ECW_m0109 | -
THYMt3pp: Thymine transport out via proton antiport (periplasm) | H+ [periplasm] + Thymine [cytosol] → H+ [cytosol] + Thymine [periplasm] | several | - | - | -
SUCptspp: Sucrose transport via PEP:Pyr  (periplasm) | Phosphoenolpyruvate [cytosol] + Sucrose [periplasm] → Pyruvate [cytosol] + Sucrose 6-phosphate [cytosol] | several | - | ECW_m2646 and ECW_m2657 and ECW_m2644 and ECW_m2645 | -
SULFACabcpp: Sulfoacetate transport via ABC system (periplasm) | H2O [cytosol] + ATP [cytosol] + Sulfoacetate [periplasm] → ADP [cytosol] + Phosphate [cytosol] + H+ [cytosol] + Sulfoacetate [cytosol] | several | - | ECW_m1046 and ECW_m1043 and ECW_m1044 | -
TARTt2_3pp: D-tartrate transport via proton symport (3 H) (periplasm) | 3 H+ [periplasm] + D-tartrate [periplasm] → 3 H+ [cytosol] + D-tartrate [cytosol] | several | - | ECW_m4483 | -
TREptspp: Trehalose transport via PEP:Pyr PTS (periplasm) | Phosphoenolpyruvate [cytosol] + Trehalose [periplasm] → Pyruvate [cytosol] + Alpha,alpha'-Trehalose 6-phosphate [cytosol] | several | 2.7.1.69 | ECW_m2646 and ECW_m2644 and ECW_m2645 and ECW_m4601 | -
URAt2pp_copy1: Uracil transport in via proton symport (periplasm) | H+ [periplasm] + Uracil [periplasm] → H+ [cytosol] + Uracil [cytosol] | several | - | ECW_m2720 | -
URAt2pp_copy2: Uracil transport in via proton symport (periplasm) | H+ [periplasm] + Uracil [periplasm] ⇌ H+ [cytosol] + Uracil [cytosol] | several | - | ECW_m1116 | -
UREAtpp: Urea transport via facilitate diffusion (periplasm) | Urea [periplasm] ⇌ Urea [cytosol] | several | - | ECW_m4279 | -
URIt2pp: Uridine transport in via proton symport (periplasm) | H+ [periplasm] + Uridine [periplasm] → H+ [cytosol] + Uridine [cytosol] | several | - | ECW_m2625 or ECW_m3222 | -
VALabcpp: L-valine transport via ABC system (periplasm) | H2O [cytosol] + ATP [cytosol] + L-Valine [periplasm] → ADP [cytosol] + Phosphate [cytosol] + H+ [cytosol] + L-Valine [cytosol] | several | - | ECW_m3713 and ECW_m3714 and ECW_m3716 and ECW_m3721 and ECW_m3715 | -
VALt2rpp: L-valine reversible transport via proton symport (periplasm) | H+ [periplasm] + L-Valine [periplasm] ⇌ H+ [cytosol] + L-Valine [cytosol] | several | - | ECW_m0470 or (ECW_m2879 and ECW_m2878) | -
XANt2pp: Xanthine transport in via proton symport (periplasm) | H+ [periplasm] + Xanthine [periplasm] → H+ [cytosol] + Xanthine [cytosol] | several | - | ECW_m3931 or ECW_m3135 | -
XANtpp: Xanthine reversible transport (periplasm) | Xanthine [periplasm] ⇌ Xanthine [cytosol] | several | - | - | -
TYRt2rpp: L-tyrosine reversible transport via proton symport (periplasm) | H+ [periplasm] + L-Tyrosine [periplasm] ⇌ L-Tyrosine [cytosol] + H+ [cytosol] | several | - | ECW_m1600 or ECW_m2081 or ECW_m0109 or ECW_m0628 | -
XYLUt2pp: L-xylulose transport in via proton symport (periplasm) | H+ [periplasm] + L-Xylulose [periplasm] → H+ [cytosol] + L-Xylulose [cytosol] | several | - | ECW_m3851 and ECW_m3852 and ECW_m3853 | -
XYLabcpp: D-xylose transport via ABC system (periplasm) | H2O [cytosol] + ATP [cytosol] + D-Xylose [periplasm] → ADP [cytosol] + Phosphate [cytosol] + H+ [cytosol] + D-Xylose [cytosol] | several | - | ECW_m3840 and ECW_m3841 and ECW_m3842 | -
XYLt2pp: D-xylose transport in via proton symport (periplasm) | H+ [periplasm] + D-Xylose [periplasm] → H+ [cytosol] + D-Xylose [cytosol] | several | - | ECW_m4394 | -
CLBptspp: Cellobiose transport via PEPPyr  periplasm | Phosphoenolpyruvate [cytosol] + Cellobiose [periplasm] → Pyruvate [cytosol] + Cellobiose 6 phosphate [cytosol] | several | - | ECW_m1664 and ECW_m1665 and ECW_m1666 | -
SALCptspp: Salicin transport via PEPPyr  periplasm | Phosphoenolpyruvate [cytosol] + Salicin [periplasm] → Pyruvate [cytosol] + Salicin 6-phosphate [cytosol] | several | - | ECW_m1664 and ECW_m1665 and ECW_m1666 | -
ACGALptspp: N-Acetyl-D-galactosamine transport via PEP:Pyr PTS  (periplasm) | N-Acetyl-D-galactosamine [periplasm] + Phosphoenolpyruvate [cytosol] → Pyruvate [cytosol] + N Acetyl D galactosamine 6 phosphate [cytosol] | several | - | ECW_m3401 and ECW_m3402 and ECW_m3403 and ECW_m3404 | -
DARBabcpp: D-arabinose transport via ABC system (periplasm) | H2O [cytosol] + ATP [cytosol] + D Arabinose [periplasm] → ADP [cytosol] + Phosphate [cytosol] + H+ [cytosol] + D Arabinose [cytosol] | several | - | ECW_m2075 and ECW_m2074 and ECW_m2073 | -
DARBt2rpp_copy1: D-arabinose transport via proton symport (periplasm) | H+ [periplasm] + D Arabinose [periplasm] ⇌ H+ [cytosol] + D Arabinose [cytosol] | several | - | ECW_m3086 | -
DARBt2rpp_copy2: D-arabinose transport via proton symport (periplasm) | H+ [periplasm] + D Arabinose [periplasm] → H+ [cytosol] + D Arabinose [cytosol] | several | - | ECW_m1657 | -
T4HCINNMtpp: T4HCINNM transport via diffusion periplasm | trans 4 Hydroxycinnamate c [cytosol] ⇌ trans 4 Hydroxycinnamate p [periplasm] | several | - | - | -
ARBabcpp: L-arabinose transport via ABC system (periplasm) | H2O [cytosol] + ATP [cytosol] + L-Arabinose [periplasm] → ADP [cytosol] + Phosphate [cytosol] + H+ [cytosol] + L-Arabinose [cytosol] | several | 3.6.3.17 | ECW_m2075 and ECW_m2074 and ECW_m2073 | -
ARBt2rpp: L-arabinose transport via proton symport (periplasm) | H+ [periplasm] + L-Arabinose [periplasm] ⇌ H+ [cytosol] + L-Arabinose [cytosol] | several | - | ECW_m3086 | -
ARBt3ipp: L-arabinose transport via proton antiport (periplasm) | H+ [periplasm] + L-Arabinose [cytosol] → H+ [cytosol] + L-Arabinose [periplasm] | several | - | ECW_m1657 | -
CADVtpp: Lysine/Cadaverine antiporter (periplasm) | H+ [periplasm] + 1,5-Diaminopentane [cytosol] + L-Lysine [periplasm] → L-Lysine [cytosol] + H+ [cytosol] + 1,5-Diaminopentane [periplasm] | several | - | ECW_m4493 | -
LYSt3pp: L-lysine transport out via proton antiport (cytoplasm to periplasm) | L-Lysine [cytosol] + H+ [periplasm] → H+ [cytosol] + L-Lysine [periplasm] | several | - | ECW_m3178 | -
LYSabcpp: L-lysine transport via ABC system (periplasm) | H2O [cytosol] + ATP [cytosol] + L-Lysine [periplasm] → ADP [cytosol] + L-Lysine [cytosol] + Phosphate [cytosol] + H+ [cytosol] | several | 3.6.3.21 | ECW_m2499 and ECW_m2496 and ECW_m2495 and ECW_m2497 | -
LYSt2pp: L-lysine transport in via proton symport (periplasm) | H+ [periplasm] + L-Lysine [periplasm] → L-Lysine [cytosol] + H+ [cytosol] | several | - | ECW_m2357 | -
CYSabc2pp: L-cysteine export via ABC system (cytoplasm to periplasm) | H2O [cytosol] + L-Cysteine [cytosol] + ATP [cytosol] → ADP [cytosol] + Phosphate [cytosol] + H+ [cytosol] + L-Cysteine [periplasm] | several | 3.6.3.21 | ECW_m0996 and ECW_m0997 | -
CYSabcpp: L-cysteine uptake via ABC system (periplasm) | H2O [cytosol] + ATP [cytosol] + L-Cysteine [periplasm] → ADP [cytosol] + Phosphate [cytosol] + L-Cysteine [cytosol] + H+ [cytosol] | several | 3.6.3.21 | - | -
CYStpp: L-cysteine export via facilitated transport | L-Cysteine [cytosol] → L-Cysteine [periplasm] | several | - | ECW_m2807 or ECW_m1668 | -
CITt3pp: Citrate transport out via proton antiport (periplasm) | H+ [periplasm] + Citrate [cytosol] → H+ [cytosol] + Citrate [periplasm] | several | - | - | -
CITt7pp: Citrate transport via succinate antiport (periplasm) | Citrate [periplasm] + Succinate [cytosol] → Citrate [cytosol] + Succinate [periplasm] | several | - | ECW_m0667 | -
SUCCt2_2pp: Succinate transport via proton symport (2 H) (periplasm) | 2 H+ [periplasm] + Succinate [periplasm] → 2 H+ [cytosol] + Succinate [cytosol] | several | - | ECW_m3791 | -
SUCASPtpp: Succinate:aspartate antiporter (periplasm) | L-Aspartate [periplasm] + Succinate [cytosol] → L-Aspartate [cytosol] + Succinate [periplasm] | several | - | ECW_m4499 or ECW_m4483 or ECW_m0676 | - Closed in the default model.
SUCCt2_3pp: Succintate transport via proton symport (3 H) (periplasm) | 3 H+ [periplasm] + Succinate [periplasm] → 3 H+ [cytosol] + Succinate [cytosol] | several | - | ECW_m4483 or ECW_m4499 | -
SUCCt3pp: Succinate transport out via proton antiport (periplasm) | H+ [periplasm] + Succinate [cytosol] → H+ [cytosol] + Succinate [periplasm] | several | - | - | -
TARTRt7pp: Tartrate/succinate antiporter (periplasm) | Succinate [cytosol] + L-tartrate [periplasm] ⇌ Succinate [periplasm] + L-tartrate [cytosol] | several | - | ECW_m3330 | -
SUCFUMtpp: Succinate:fumarate antiporter (periplasm) | Succinate [cytosol] + Fumarate [periplasm] → Fumarate [cytosol] + Succinate [periplasm] | several | - | ECW_m4483 or ECW_m0676 or ECW_m4499 | - Closed in the default model.
SUCMALtpp: Succinate:malate antiporter (periplasm) | Succinate [cytosol] + L-Malate [periplasm] → Succinate [periplasm] + L-Malate [cytosol] | several | - | ECW_m4499 or ECW_m4483 or ECW_m0676 | - Closed in the default model.
MALt3pp: L-malate transport out via proton antiport (periplasm) | H+ [periplasm] + L-Malate [cytosol] → H+ [cytosol] + L-Malate [periplasm] | several | - | - | -
MALt2_2pp: Malate transport via proton symport (2 H) (periplasm) | 2 H+ [periplasm] + L-Malate [periplasm] → 2 H+ [cytosol] + L-Malate [cytosol] | several | - | ECW_m3791 | -
MALt2_3pp: Malate transport via proton symport (3 H) (periplasm) | 3 H+ [periplasm] + L-Malate [periplasm] → 3 H+ [cytosol] + L-Malate [cytosol] | several | - | ECW_m4483 or ECW_m4499 | -
SUCTARTtpp: Succinate:D-tartrate antiporter (periplasm) | Succinate [cytosol] + D-tartrate [periplasm] → Succinate [periplasm] + D-tartrate [cytosol] | several | - | ECW_m4483 | - Closed in the default model.
CRNDabcpp: D-carnitine transport via ABC system (periplasm) | H2O [cytosol] + ATP [cytosol] + D-Carnitine [periplasm] → ADP [cytosol] + Phosphate [cytosol] + H+ [cytosol] + D-Carnitine [cytosol] | several | - | ECW_m2874 and ECW_m2875 and ECW_m2876 | -
CRNDt2rpp: D-carnitine outward transport (H+ antiport) | H+ [periplasm] + D-Carnitine [periplasm] ⇌ H+ [cytosol] + D-Carnitine [cytosol] | several | - | ECW_m4471 | -
CRNt8pp: L-carnitine/D-carnitine antiporter (periplasm) | D-Carnitine [cytosol] + L-Carnitine [periplasm] → L-Carnitine [cytosol] + D-Carnitine [periplasm] | several | - | ECW_m0040 | -
FORt2pp: Formate transport via proton symport (uptake only, periplasm) | H+ [periplasm] + Formate [periplasm] → H+ [cytosol] + Formate [cytosol] | several | - | ECW_m1014 or ECW_m2715 | -
FORtppi: Formate transport via diffusion (cytoplasm to periplasm) | Formate [cytosol] → Formate [periplasm] | several | - | ECW_m1014 or ECW_m2715 | -
GTHRDabc2pp: Glutathione export via ABC system (cytoplasm to periplasm) | H2O [cytosol] + Reduced glutathione [cytosol] + ATP [cytosol] → ADP [cytosol] + Phosphate [cytosol] + H+ [cytosol] + Reduced glutathione [periplasm] | several | - | ECW_m0996 and ECW_m0997 | -
GTHRDabcpp: Reduced glutathione via ABC system (periplasm) | H2O [cytosol] + ATP [cytosol] + Reduced glutathione [periplasm] → ADP [cytosol] + Reduced glutathione [cytosol] + Phosphate [cytosol] + H+ [cytosol] | several | - | ECW_m0887 and ECW_m0888 and ECW_m0889 and ECW_m0890 | -
INDOLEt2pp: Indole transport via proton symport, irreversible (periplasm) | H+ [cytosol] + Indole [cytosol] → H+ [periplasm] + Indole [periplasm] | several | - | ECW_m3531 and ECW_m3532 and ECW_m3301 | -
INDOLEt2rpp: Indole transport via proton symport, reversible (periplasm) | H+ [periplasm] + Indole [periplasm] ⇌ H+ [cytosol] + Indole [cytosol] | several | - | ECW_m3431 | -
LCTSt3ipp: Lactose transport via proton aniport (periplasm) | H+ [periplasm] + Lactose [cytosol] → H+ [cytosol] + Lactose [periplasm] | several | - | ECW_m2371 or ECW_m0070 or ECW_m1657 | -
LCTStpp: Lactose transport via proton symport (periplasm) | H+ [periplasm] + Lactose [periplasm] ⇌ H+ [cytosol] + Lactose [cytosol] | several | - | ECW_m0421 | -
MELIBt2pp: Melibiose transport in via symport (periplasm) | H+ [periplasm] + Melibiose [periplasm] → H+ [cytosol] + Melibiose [cytosol] | several | - | ECW_m4480 | -
MELIBt3ipp: Melibiose transport in via antiport (periplasm) | H+ [periplasm] + Melibiose [cytosol] → H+ [cytosol] + Melibiose [periplasm] | several | - | ECW_m1657 | -
SPMDabcpp: Spermidine transport via ABC system (periplasm) | H2O [cytosol] + ATP [cytosol] + Spermidine [periplasm] → ADP [cytosol] + Spermidine [cytosol] + Phosphate [cytosol] + H+ [cytosol] | several | 3.6.3.31 | (ECW_m1234 and ECW_m1233 and ECW_m1232 and ECW_m1231) or (ECW_m1568 and ECW_m1569 and ECW_m1570 and ECW_m1571) | -
SPMDt3pp: Spermidine transport out via proton antiport (periplasm) | Spermidine [cytosol] + H+ [periplasm] → H+ [cytosol] + Spermidine [periplasm] | several | - | ECW_m1764 and ECW_m1765 | -
THRabcpp: L-threonine transport via ABC system (periplasm) | H2O [cytosol] + ATP [cytosol] + L-Threonine [periplasm] → ADP [cytosol] + Phosphate [cytosol] + L-Threonine [cytosol] + H+ [cytosol] | several | - | ECW_m3713 and ECW_m3714 and ECW_m3716 and ECW_m3721 and ECW_m3715 | -
THRt2pp: L-threonine efflux transport via proton antiport (periplasm) | L-Threonine [cytosol] + H+ [periplasm] → H+ [cytosol] + L-Threonine [periplasm] | several | - | ECW_m0869 or ECW_m4125 | -
THRt2rpp: L-threonine reversible transport via proton symport (periplasm) | H+ [periplasm] + L-Threonine [periplasm] ⇌ L-Threonine [cytosol] + H+ [cytosol] | several | - | ECW_m3385 | -
THRt4pp: L-threonine  via sodium symport (periplasm) | Sodium [periplasm] + L-Threonine [periplasm] → L-Threonine [cytosol] + Sodium [cytosol] | several | - | ECW_m3356 | -